One subsystem of GCA_003697165.2 (dienerlab/2026_strain_course), a genome-scale metabolic model of an organism or community that the file does not name: 3 reactions and 9 genes.

1. galactarate hydro-lyase (5-dehydro-4-deoxy-D-glucarate-forming), EC 4.2.1.42
   D-Mucic acid => H2O + 5-Dehydro-4-deoxy-D-glucarate  (cytosol)
   Genes: CP033092_2_583 or CP033092_2_612

2. 5-Dehydro-4-deoxy-D-glucarate hydro-lyase (decarboxylating), EC 4.2.1.41
   H+ + 5-Dehydro-4-deoxy-D-glucarate => H2O + CO2 + 2,5-Dioxopentanoate  (cytosol)

3. 2,5-dioxopentanoate:NADP+ 5-oxidoreductase, EC 1.2.1.3
   H2O + NADP + 2,5-Dioxopentanoate <=> 2 H+ + NADPH + 2-Oxoglutarate  (cytosol)
   Genes: CP033092_2_1142 or CP033092_2_117 or CP033092_2_2327 or CP033092_2_2393 or CP033092_2_2416 or CP033092_2_2599 or CP033092_2_3471

Subsystem: D-galactarate degradation II